# Cardiolipin Biosynthesis CL(i-12:0/14:0/i-17:0/i-18:0) (SMP0310338)

Organism: Mus musculus
Category: Metabolite Pathway / Metabolic

## Description
Cardiolipin (CL) is an important component of the inner mitochondrial membrane where it constitutes about 20% of the total lipid composition. It is essential for the optimal function of numerous enzymes that are involved in mitochondrial energy metabolism (Wikipedia). Cardiolipin biosynthesis occurs mainly in the mitochondria, but there also exists an alternative synthesis route for CDP-diacylglycerol that takes place in the endoplasmic reticulum. This second route may supplement this pathway. All membrane-localized enzymes are coloured dark green in the image. First, dihydroxyacetone phosphate (or glycerone phosphate) from glycolysis is used by the cytosolic enzyme glycerol-3-phosphate dehydrogenase [NAD(+)] to synthesize sn-glycerol 3-phosphate. Second, the mitochondrial outer membrane enzyme glycerol-3-phosphate acyltransferase esterifies an acyl-group to the sn-1 position of sn-glycerol 3-phosphate to form 1-acyl-sn-glycerol 3-phosphate (lysophosphatidic acid or LPA). Third, the enzyme 1-acyl-sn-glycerol-3-phosphate acyltransferase converts LPA into phosphatidic acid (PA or 1,2-diacyl-sn-glycerol 3-phosphate) by esterifying an acyl-group to the sn-2 position of the glycerol backbone. PA is then transferred to the inner mitochondrial membrane to continue cardiolipin synthesis. Fourth, magnesium-dependent phosphatidate cytidylyltransferase catalyzes the conversion of PA into CDP-diacylglycerol. Fifth, CDP-diacylglycerol--glycerol-3-phosphate 3-phosphatidyltransferase synthesizes phosphatidylglycerophosphate (PGP). Sixth, phosphatidylglycerophosphatase and protein-tyrosine phosphatase dephosphorylates PGP to form phosphatidylglycerol (PG). Last, cardiolipin synthase catalyzes the synthesis of cardiolipin by transferring a phosphatidyl group from a second CDP-diacylglycerol to PG. It requires a divalent metal cation cofactor.

## References
PMID 3027100, PMID 3755721, PMID 3015943, PMID 1721057, PMID 16682971, PMID 16141072